Methane metabolism in an organism or community that the file does not name
Subsystem of S89_minglc_871_04-11-2021 (andreas-wagner-uzh/community-assembly-2022), a genome-scale metabolic model of an organism or community that the file does not name. It holds 3 reactions.
The model file names no subsystems; reactions are grouped by the subsystem or pathway that their identifiers have in BiGG, VMH, KEGG or MetaCyc, so a group may be only a fragment of its pathway.

1. Methane,NADH:oxygen oxidoreductase (hydroxylating) (R01142)
   NADH + O2 + H+ + Methane => H2O + NAD + meoh  (cytosol)

2. Formylmethanofuran:5,6,7,8-tetrahydromethanopterin (R03390)
   Formylmethanofuran + H4MPT <=> Methanofuran + 5-Formyl-H4MPT  (cytosol)

3. Formate:NADP+ oxidoreductase (R00134)
   NADPH + CO2 + H+ => NADP + for  (cytosol)